One subsystem of Mus musculus (SchroederLabWSU/ecMMU1868-TPS), a genome-scale metabolic model of Mus musculus: 32 reactions and 18 genes.

- Adenosine Triphosphate + 1.31337 prot_Q9CPP1 + D-Tagatose => D-Tagatofuranose 6-Phosphate + Adenosine Diphosphate + Proton in the cytoplasm. Ketohexokinase, encoded by Khk.
- D-Tagatofuranose 6-Phosphate + 0.183301 prot_P05063 => Dihydroxyacetone Phosphate + D-Glyceraldehyde in the cytoplasm. Fructose-Bisphosphate Aldolase, encoded by Aldoc.
- Dihydroxyacetone Phosphate + D-Glyceraldehyde + 5489.03 prot_Q3TJ66 => D-Tagatose 1-Phosphate in the cytoplasm. D-Tagatose 1-phosphate D-glyceraldehyde-3-phosphate-lyase (reversible), encoded by Aldob.
- 0.183887 prot_Q3TJ66 + D-Tagatose 1-Phosphate => Dihydroxyacetone Phosphate + D-Glyceraldehyde in the cytoplasm. D-Tagatose 1-phosphate D-glyceraldehyde-3-phosphate-lyase, encoded by Aldob.
- Dihydroxyacetone Phosphate + D-Glyceraldehyde + 5471.53 prot_P05063 => D-Tagatofuranose 6-Phosphate in the cytoplasm. Fructose-Bisphosphate Aldolase (reversible), encoded by Aldoc.
- D-Tagatofuranose 6-Phosphate + 0.183887 prot_Q3TJ66 => Dihydroxyacetone Phosphate + D-Glyceraldehyde in the cytoplasm. Fructose-Bisphosphate Aldolase, encoded by Aldob.
- Dihydroxyacetone Phosphate + D-Glyceraldehyde + 5489.03 prot_Q3TJ66 => D-Tagatofuranose 6-Phosphate in the cytoplasm. Fructose-Bisphosphate Aldolase (reversible), encoded by Aldob.
- D-Tagatofuranose 6-Phosphate + 0.209939 prot_A6ZI44 => Dihydroxyacetone Phosphate + D-Glyceraldehyde in the cytoplasm. Fructose-Bisphosphate Aldolase, encoded by Aldoa.
- Dihydroxyacetone Phosphate + D-Glyceraldehyde + 6266.67 prot_A6ZI44 => D-Tagatofuranose 6-Phosphate in the cytoplasm. Fructose-Bisphosphate Aldolase (reversible), encoded by Aldoa.
- Adenosine Triphosphate + 1.31337 prot_Q9CPP1 + D-Tagatose => Adenosine Diphosphate + Proton + D-Tagatose 1-Phosphate in the cytoplasm. Ketohexokinase (D-tagatose), encoded by Khk.
- Water [extracellular] + 0.167085 prot_P31240 [cytoplasm] + Sucrose [extracellular] => D-Fructose [extracellular] + D-Glucose [extracellular]. Sucrose hydrolyzing enxyme  extracellular (EC 2.4.1.10, 2.4.1.4, 2.4.1.9, 3.2.1.10, 3.2.1.20, 3.2.1.26, 3.2.1.48), encoded by Sis.
- Water [extracellular] + 0.0116604 prot_Q6XK23 [cytoplasm] + Sucrose [extracellular] => D-Fructose [extracellular] + D-Glucose [extracellular]. Sucrose hydrolyzing enxyme  extracellular (EC 2.4.1.10, 2.4.1.4, 2.4.1.9, 3.2.1.10, 3.2.1.20, 3.2.1.26, 3.2.1.48), encoded by Mgam.
- D-Glucose [Golgi] + 0.112773 prot_A0A077S9Z6 [cytoplasm] + 0.0575515 prot_Q05CE5 [cytoplasm] + Uridine-5'-Diphosphate-D-Galactose [Golgi] => Proton [Golgi] + Lactose [Golgi] + Uridine Diphosphate [Golgi]. UDPgalactose:D-glucose 4-beta-D-galactosyltransferase, Golgi apparatus (EC 2.4.1.22), encoded by Lalba and B4galt1.
- D-Glucose [Golgi] + 0.608614 prot_B1ASJ2 [cytoplasm] + Uridine-5'-Diphosphate-D-Galactose [Golgi] => Proton [Golgi] + Lactose [Golgi] + Uridine Diphosphate [Golgi]. UDPgalactose:D-glucose 4-beta-D-galactosyltransferase, Golgi apparatus (EC 2.4.1.22), encoded by B4galt2.
- Adenosine Triphosphate + D-Galactose + 1.35086 prot_Q80UL3 => Adenosine Diphosphate + (2R,3R,4S,5R,6R)-3,4,5-Trihydroxy-6-(Hydroxymethyl)Oxan-2-Yl Phosphate + Proton in the cytoplasm. Galactokinase (EC 2.7.1.6), encoded by Galk1.
- (2R,3R,4S,5R,6R)-3,4,5-Trihydroxy-6-(Hydroxymethyl)Oxan-2-Yl Phosphate + Proton + 0.0212075 prot_A0A8V5KX58 + Uridine-5'-TrIphosphate => Diphosphate + Uridine-5'-Diphosphate-D-Galactose in the cytoplasm. Galactose 1 phosphate uridylyltransferase (EC 2.7.7.10, 2.7.7.64), encoded by Galt.
- Diphosphate + 0.0212075 prot_A0A8V5KX58 + Uridine-5'-Diphosphate-D-Galactose => (2R,3R,4S,5R,6R)-3,4,5-Trihydroxy-6-(Hydroxymethyl)Oxan-2-Yl Phosphate + Proton + Uridine-5'-TrIphosphate in the cytoplasm. Galactose 1 phosphate uridylyltransferase (reversible) (EC 2.7.7.10, 2.7.7.64), encoded by Galt.
- (2R,3R,4S,5R,6R)-3,4,5-Trihydroxy-6-(Hydroxymethyl)Oxan-2-Yl Phosphate + 0.0212075 prot_A0A8V5KX58 + Uridine-5'-Diphosphate-Glucose => D-Glucose 1-Phosphate + Uridine-5'-Diphosphate-D-Galactose in the cytoplasm. UDPglucose--hexose-1-phosphate uridylyltransferase (EC 2.7.7.12), encoded by Galt.
- D-Glucose 1-Phosphate + Proton + 0.165632 prot_Q3U548 + Uridine-5'-TrIphosphate => Diphosphate + Uridine-5'-Diphosphate-Glucose in the cytoplasm. UTP-glucose-1-phosphate uridylyltransferase (irreversible) (EC 2.7.7.64, 2.7.7.9), encoded by Ugp2.
- Diphosphate + 2.43727 prot_Q3U548 + Uridine-5'-Diphosphate-Glucose => D-Glucose 1-Phosphate + Proton + Uridine-5'-TrIphosphate in the cytoplasm. UTP-glucose-1-phosphate uridylyltransferase (irreversible) (reversible) (EC 2.7.7.64, 2.7.7.9), encoded by Ugp2.
- D-Glucose 1-Phosphate + 0.0212075 prot_A0A8V5KX58 + Uridine-5'-Diphosphate-D-Galactose => (2R,3R,4S,5R,6R)-3,4,5-Trihydroxy-6-(Hydroxymethyl)Oxan-2-Yl Phosphate + Uridine-5'-Diphosphate-Glucose in the cytoplasm. UDPglucose--hexose-1-phosphate uridylyltransferase (reversible) (EC 2.7.7.12), encoded by Galt.
- 0.0123294 prot_B1AV53 + Uridine-5'-Diphosphate-Glucose => Uridine-5'-Diphosphate-D-Galactose in the cytoplasm. UDPglucose 4-epimerase (EC 5.1.3.2), encoded by Gale.
- 0.0123294 prot_B1AV53 + Uridine-5'-Diphosphate-D-Galactose => Uridine-5'-Diphosphate-Glucose in the cytoplasm. UDPglucose 4-epimerase (reversible) (EC 5.1.3.2), encoded by Gale.
- Adenosine Triphosphate + D-Galactose + 1.82422 prot_Q8BMX0 => Adenosine Diphosphate + (2R,3R,4S,5R,6R)-3,4,5-Trihydroxy-6-(Hydroxymethyl)Oxan-2-Yl Phosphate + Proton in the cytoplasm. Galactokinase (EC 2.7.1.6), encoded by Galk2.
- D-Galactose + Proton + Nicotinamide Adenine Dinucleotide Phosphate - Reduced + 18.9058 prot_P45376 => Galactitol + Nicotinamide Adenine Dinucleotide Phosphate in the cytoplasm. D-Galactose:NADP+ 1-oxidoreductase (EC 1.1.1.21), encoded by Akr1b1.
- Galactitol + Nicotinamide Adenine Dinucleotide Phosphate + 0.0694095 prot_P45376 => D-Galactose + Proton + Nicotinamide Adenine Dinucleotide Phosphate - Reduced in the cytoplasm. D-Galactose:NADP+ 1-oxidoreductase (reversible) (EC 1.1.1.21), encoded by Akr1b1.
- D-Galactose + Proton + Nicotinamide Adenine Dinucleotide Phosphate - Reduced + 0.379509 prot_Q3UJW9 => Galactitol + Nicotinamide Adenine Dinucleotide Phosphate in the cytoplasm. D-Galactose:NADP+ 1-oxidoreductase (EC 1.1.1.21), encoded by Akr1a1.
- Galactitol + Nicotinamide Adenine Dinucleotide Phosphate + 0.379509 prot_Q3UJW9 => D-Galactose + Proton + Nicotinamide Adenine Dinucleotide Phosphate - Reduced in the cytoplasm. D-Galactose:NADP+ 1-oxidoreductase (reversible) (EC 1.1.1.21), encoded by Akr1a1.
- Lactose [extracellular] + Nicotinamide Adenine Dinucleotide [extracellular] + 0.915963 prot_standard [cytoplasm] => 3-Ketolactose [extracellular] + Proton [extracellular] + Nicotinamide Adenine Dinucleotide - Reduced [extracellular]. Lactose: (Acceptor) 3-Oxidoreductase, no gene assigned.
- 3-Ketolactose [extracellular] + Proton [extracellular] + Nicotinamide Adenine Dinucleotide - Reduced [extracellular] + 0.915963 prot_standard [cytoplasm] => Lactose [extracellular] + Nicotinamide Adenine Dinucleotide [extracellular]. Lactose: (Acceptor) 3-Oxidoreductase (reversible), no gene assigned.
- Water [extracellular] + Lactose [extracellular] + 2.35809 prot_Q3TZ78 [cytoplasm] => D-Galactose [extracellular] + D-Glucose [extracellular]. B-galactosidase, extracellular (EC 3.2.1.108, 3.2.1.23), encoded by Lct.
- Water [extracellular] + Lactose [extracellular] + 0.00322403 prot_Q3TAW7 [cytoplasm] => D-Galactose [extracellular] + D-Glucose [extracellular]. B-galactosidase, extracellular (EC 3.2.1.108, 3.2.1.23), encoded by Glb1.

Genes: Aldob, Galk1, Galk2, Akr1b1, Akr1a1, Galt, Ugp2, Khk, Aldoc, Aldoa, Lct, Glb1, Sis, Mgam, Gale, Lalba, B4galt1, B4galt2

Subsystem: Galactose metabolism